Butanoate metabolism in Methylobacterium populi BJ001
Subsystem of EMBL GEMs Methylobacterium populi BJ001, a genome-scale metabolic model of Methylobacterium populi BJ001. It holds 3 reactions and 4 genes.
The model file names no subsystems; reactions are grouped by the subsystem or pathway that their identifiers have in BiGG, VMH, KEGG or MetaCyc, so a group may be only a fragment of its pathway.

- Nicotinamide adenine dinucleotide + R Acetoin -> H+ + Nicotinamide adenine dinucleotide - reduced + Diacetyl in the cytosol. Acetoin dehydrogenase (EC 1.1.1.303), encoded by MPOP_RS06260.
- Nicotinamide adenine dinucleotide phosphate + R Acetoin -> H+ + Nicotinamide adenine dinucleotide phosphate - reduced + Diacetyl in the cytosol. Acetoin dehydrogenase, encoded by MPOP_RS06260.
- CO2 + H2O <-> H+ + Bicarbonate in the cytosol. HCO3 equilibration reaction (EC 4.2.1.1), encoded by MPOP_RS07650 or MPOP_RS14670 or MPOP_RS14675 (can also be spontaneous).

Genes: MPOP_RS06260, MPOP_RS07650, MPOP_RS14670, MPOP_RS14675